Transport, lysosomal in an organism or community that the file does not name (part 1 of 2)
Subsystem of Swainston2016 - Reconstruction of human metabolic network (Recon 2.2) (WalhoutLab/eFPA), a genome-scale metabolic model of an organism or community that the file does not name. It holds 106 reactions and 29 genes.

reaction | equation | compartment | EC | gene rule | PMID
5-glutamyl-10FTHF transport, lysosomal | 10-formyltetrahydrofolate-[Glu](5) [cytoplasm] => 10-formyltetrahydrofolate-[Glu](5) [lysosome] | several | - | - | -
6-glutamyl-10FTHF transport, lysosomal | 10-formyltetrahydrofolate-[Glu](6) [cytoplasm] => 10-formyltetrahydrofolate-[Glu](6) [lysosome] | several | - | - | -
7-glutamyl-10FTHF transport, lysosomal | 10-formyltetrahydrofolate-[Glu](7) [cytoplasm] => 10-formyltetrahydrofolate-[Glu](7) [lysosome] | several | - | - | -
10-Formyltetrahydrofolate lysosomal transport via diffusion | 10-formyltetrahydrofolate(2-) [cytoplasm] <=> 10-formyltetrahydrofolate(2-) [lysosome] | several | - | - | -
5-glutamyl-DHF transport, lysosomal | pentaglutamyl folate (DHF) [cytoplasm] => pentaglutamyl folate (DHF) [lysosome] | several | - | - | -
5-glutamyl-THF transport, lysosomal | pentaglutamyl folate (THF) [cytoplasm] => pentaglutamyl folate (THF) [lysosome] | several | - | - | -
6-glutamyl-DHF transport, lysosomal | hexaglutamyl folate (DHF) [cytoplasm] => hexaglutamyl folate (DHF) [lysosome] | several | - | - | -
6-glutamyl-THF transport, lysosomal | hexaglutamyl folate (THF) [cytoplasm] => hexaglutamyl folate (THF) [lysosome] | several | - | - | -
7-glutamyl-DHF transport, lysosomal | heptaglutamyl folate (DHF) [cytoplasm] => heptaglutamyl folate (DHF) [lysosome] | several | - | - | -
7-glutamyl-THF transport, lysosomal | heptaglutamyl folate (THF) [cytoplasm] => heptaglutamyl folate (THF) [lysosome] | several | - | - | -
4-aminobutyrate reversible transport in via proton symport (lysosome) | gamma-aminobutyric acid [lysosome] + proton [lysosome] <=> gamma-aminobutyric acid [cytoplasm] + proton [cytoplasm] | several | - | HGNC:18761 | -
acgagbside hs intracellular transport | alpha GalNAc globoside [cytoplasm] <=> alpha GalNAc globoside [lysosome] | several | - | - | -
N-acetyl-galactosamine lysosomal efflux | N-acetyl-D-galactosamine [lysosome] => N-acetyl-D-galactosamine [cytoplasm] | several | - | - | -
N-acetyl-glucosamine lysosomal efflux | aldehydo-N-acetyl-D-glucosamine [lysosome] => aldehydo-N-acetyl-D-glucosamine [cytoplasm] | several | - | - | -
acgbgbside hs intracellular transport | beta GalNAc globoside [cytoplasm] <=> beta GalNAc globoside [lysosome] | several | - | - | -
N-acetylneuraminate transport into lysososme | N-acetylneuraminate [cytoplasm] + proton [cytoplasm] <=> N-acetylneuraminate [lysosome] + proton [lysosome] | several | - | HGNC:10933 | 2768261, 10581036, 2768266
adenine facilated transport from lysosome | adenine [lysosome] <=> adenine [cytoplasm] | several | - | HGNC:23096 | -
adenosine facilated transport from lysosome | adenosine [lysosome] <=> adenosine [cytoplasm] | several | - | HGNC:23096 | -
L-alanine reversible transport via proton symport (lysosome) | L-alanine [lysosome] + proton [lysosome] <=> L-alanine [cytoplasm] + proton [cytoplasm] | several | - | HGNC:18761 | -
V-type ATPase, H+ transporting, lysosomal | ATP(4-) [cytoplasm] + water [cytoplasm] => ADP(3-) [cytoplasm] + proton [lysosome] + hydrogenphosphate [cytoplasm] | several | 3.6.3.14 | (HGNC:11647 and HGNC:13527 and HGNC:13724 and HGNC:16832 and HGNC:18125 and HGNC:18264 and HGNC:18265 and HGNC:18303 and HGNC:851 and HGNC:853 and HGNC:855 and HGNC:861 and HGNC:863) or (HGNC:11647 and HGNC:13527 and HGNC:13724 and HGNC:16832 and HGNC:18125 and HGNC:18264 and HGNC:18265 and HGNC:18303 and HGNC:851 and HGNC:854 and HGNC:855 and HGNC:861 and HGNC:863) or (HGNC:11647 and HGNC:13527 and HGNC:13724 and HGNC:16832 and HGNC:18125 and HGNC:18264 and HGNC:18303 and HGNC:851 and HGNC:853 and HGNC:855 and HGNC:861 and HGNC:862 and HGNC:863) or (HGNC:11647 and HGNC:13527 and HGNC:13724 and HGNC:16832 and HGNC:18125 and HGNC:18264 and HGNC:18303 and HGNC:851 and HGNC:853 and HGNC:855 and HGNC:861 and HGNC:863 and HGNC:864) or (HGNC:11647 and HGNC:13527 and HGNC:13724 and HGNC:16832 and HGNC:18125 and HGNC:18264 and HGNC:18303 and HGNC:851 and HGNC:854 and HGNC:855 and HGNC:861 and HGNC:862 and HGNC:863) or (HGNC:11647 and HGNC:13527 and HGNC:13724 and HGNC:16832 and HGNC:18125 and HGNC:18264 and HGNC:18303 and HGNC:851 and HGNC:854 and HGNC:855 and HGNC:861 and HGNC:863 and HGNC:864) or (HGNC:11647 and HGNC:13527 and HGNC:13724 and HGNC:16832 and HGNC:18125 and HGNC:18265 and HGNC:18303 and HGNC:851 and HGNC:853 and HGNC:855 and HGNC:856 and HGNC:861 and HGNC:863) or (HGNC:11647 and HGNC:13527 and HGNC:13724 and HGNC:16832 and HGNC:18125 and HGNC:18265 and HGNC:18303 and HGNC:851 and HGNC:854 and HGNC:855 and HGNC:856 and HGNC:861 and HGNC:863) or (HGNC:11647 and HGNC:13527 and HGNC:13724 and HGNC:16832 and HGNC:18125 and HGNC:18303 and HGNC:851 and HGNC:853 and HGNC:855 and HGNC:856 and HGNC:861 and HGNC:862 and HGNC:863) or (HGNC:11647 and HGNC:13527 and HGNC:13724 and HGNC:16832 and HGNC:18125 and HGNC:18303 and HGNC:851 and HGNC:853 and HGNC:855 and HGNC:856 and HGNC:861 and HGNC:863 and HGNC:864) or (HGNC:11647 and HGNC:13527 and HGNC:13724 and HGNC:16832 and HGNC:18125 and HGNC:18303 and HGNC:851 and HGNC:854 and HGNC:855 and HGNC:856 and HGNC:861 and HGNC:862 and HGNC:863) or (HGNC:11647 and HGNC:13527 and HGNC:13724 and HGNC:16832 and HGNC:18125 and HGNC:18303 and HGNC:851 and HGNC:854 and HGNC:855 and HGNC:856 and HGNC:861 and HGNC:863 and HGNC:864) or (HGNC:11647 and HGNC:13527 and HGNC:13724 and HGNC:16832 and HGNC:18264 and HGNC:18265 and HGNC:18303 and HGNC:851 and HGNC:853 and HGNC:855 and HGNC:857 and HGNC:861 and HGNC:863) or (HGNC:11647 and HGNC:13527 and HGNC:13724 and HGNC:16832 and HGNC:18264 and HGNC:18265 and HGNC:18303 and HGNC:851 and HGNC:854 and HGNC:855 and HGNC:857 and HGNC:861 and HGNC:863) or (HGNC:11647 and HGNC:13527 and HGNC:13724 and HGNC:16832 and HGNC:18264 and HGNC:18303 and HGNC:851 and HGNC:853 and HGNC:855 and HGNC:857 and HGNC:861 and HGNC:862 and HGNC:863) or (HGNC:11647 and HGNC:13527 and HGNC:13724 and HGNC:16832 and HGNC:18264 and HGNC:18303 and HGNC:851 and HGNC:853 and HGNC:855 and HGNC:857 and HGNC:861 and HGNC:863 and HGNC:864) or (HGNC:11647 and HGNC:13527 and HGNC:13724 and HGNC:16832 and HGNC:18264 and HGNC:18303 and HGNC:851 and HGNC:854 and HGNC:855 and HGNC:857 and HGNC:861 and HGNC:862 and HGNC:863) or (HGNC:11647 and HGNC:13527 and HGNC:13724 and HGNC:16832 and HGNC:18264 and HGNC:18303 and HGNC:851 and HGNC:854 and HGNC:855 and HGNC:857 and HGNC:861 and HGNC:863 and HGNC:864) or (HGNC:11647 and HGNC:13527 and HGNC:13724 and HGNC:16832 and HGNC:18265 and HGNC:18303 and HGNC:851 and HGNC:853 and HGNC:855 and HGNC:856 and HGNC:857 and HGNC:861 and HGNC:863) or (HGNC:11647 and HGNC:13527 and HGNC:13724 and HGNC:16832 and HGNC:18265 and HGNC:18303 and HGNC:851 and HGNC:854 and HGNC:855 and HGNC:856 and HGNC:857 and HGNC:861 and HGNC:863) or (HGNC:11647 and HGNC:13527 and HGNC:13724 and HGNC:16832 and HGNC:18303 and HGNC:851 and HGNC:853 and HGNC:855 and HGNC:856 and HGNC:857 and HGNC:861 and HGNC:862 and HGNC:863) or (HGNC:11647 and HGNC:13527 and HGNC:13724 and HGNC:16832 and HGNC:18303 and HGNC:851 and HGNC:853 and HGNC:855 and HGNC:856 and HGNC:857 and HGNC:861 and HGNC:863 and HGNC:864) or (HGNC:11647 and HGNC:13527 and HGNC:13724 and HGNC:16832 and HGNC:18303 and HGNC:851 and HGNC:854 and HGNC:855 and HGNC:856 and HGNC:857 and HGNC:861 and HGNC:862 and HGNC:863) or (HGNC:11647 and HGNC:13527 and HGNC:13724 and HGNC:16832 and HGNC:18303 and HGNC:851 and HGNC:854 and HGNC:855 and HGNC:856 and HGNC:857 and HGNC:861 and HGNC:863 and HGNC:864) or (HGNC:11647 and HGNC:13527 and HGNC:16832 and HGNC:18125 and HGNC:18264 and HGNC:18265 and HGNC:18266 and HGNC:18303 and HGNC:851 and HGNC:853 and HGNC:855 and HGNC:861 and HGNC:863) or (HGNC:11647 and HGNC:13527 and HGNC:16832 and HGNC:18125 and HGNC:18264 and HGNC:18265 and HGNC:18266 and HGNC:18303 and HGNC:851 and HGNC:854 and HGNC:855 and HGNC:861 and HGNC:863) or (HGNC:11647 and HGNC:13527 and HGNC:16832 and HGNC:18125 and HGNC:18264 and HGNC:18266 and HGNC:18303 and HGNC:851 and HGNC:853 and HGNC:855 and HGNC:861 and HGNC:862 and HGNC:863) or (HGNC:11647 and HGNC:13527 and HGNC:16832 and HGNC:18125 and HGNC:18264 and HGNC:18266 and HGNC:18303 and HGNC:851 and HGNC:853 and HGNC:855 and HGNC:861 and HGNC:863 and HGNC:864) or (HGNC:11647 and HGNC:13527 and HGNC:16832 and HGNC:18125 and HGNC:18264 and HGNC:18266 and HGNC:18303 and HGNC:851 and HGNC:854 and HGNC:855 and HGNC:861 and HGNC:862 and HGNC:863) or (HGNC:11647 and HGNC:13527 and HGNC:16832 and HGNC:18125 and HGNC:18264 and HGNC:18266 and HGNC:18303 and HGNC:851 and HGNC:854 and HGNC:855 and HGNC:861 and HGNC:863 and HGNC:864) or (HGNC:11647 and HGNC:13527 and HGNC:16832 and HGNC:18125 and HGNC:18265 and HGNC:18266 and HGNC:18303 and HGNC:851 and HGNC:853 and HGNC:855 and HGNC:856 and HGNC:861 and HGNC:863) or (HGNC:11647 and HGNC:13527 and HGNC:16832 and HGNC:18125 and HGNC:18265 and HGNC:18266 and HGNC:18303 and HGNC:851 and HGNC:854 and HGNC:855 and HGNC:856 and HGNC:861 and HGNC:863) or (HGNC:11647 and HGNC:13527 and HGNC:16832 and HGNC:18125 and HGNC:18266 and HGNC:18303 and HGNC:851 and HGNC:853 and HGNC:855 and HGNC:856 and HGNC:861 and HGNC:862 and HGNC:863) or (HGNC:11647 and HGNC:13527 and HGNC:16832 and HGNC:18125 and HGNC:18266 and HGNC:18303 and HGNC:851 and HGNC:853 and HGNC:855 and HGNC:856 and HGNC:861 and HGNC:863 and HGNC:864) or (HGNC:11647 and HGNC:13527 and HGNC:16832 and HGNC:18125 and HGNC:18266 and HGNC:18303 and HGNC:851 and HGNC:854 and HGNC:855 and HGNC:856 and HGNC:861 and HGNC:862 and HGNC:863) or (HGNC:11647 and HGNC:13527 and HGNC:16832 and HGNC:18125 and HGNC:18266 and HGNC:18303 and HGNC:851 and HGNC:854 and HGNC:855 and HGNC:856 and HGNC:861 and HGNC:863 and HGNC:864) or (HGNC:11647 and HGNC:13527 and HGNC:16832 and HGNC:18264 and HGNC:18265 and HGNC:18266 and HGNC:18303 and HGNC:851 and HGNC:853 and HGNC:855 and HGNC:857 and HGNC:861 and HGNC:863) or (HGNC:11647 and HGNC:13527 and HGNC:16832 and HGNC:18264 and HGNC:18265 and HGNC:18266 and HGNC:18303 and HGNC:851 and HGNC:854 and HGNC:855 and HGNC:857 and HGNC:861 and HGNC:863) or (HGNC:11647 and HGNC:13527 and HGNC:16832 and HGNC:18264 and HGNC:18266 and HGNC:18303 and HGNC:851 and HGNC:853 and HGNC:855 and HGNC:857 and HGNC:861 and HGNC:862 and HGNC:863) or (HGNC:11647 and HGNC:13527 and HGNC:16832 and HGNC:18264 and HGNC:18266 and HGNC:18303 and HGNC:851 and HGNC:853 and HGNC:855 and HGNC:857 and HGNC:861 and HGNC:863 and HGNC:864) or (HGNC:11647 and HGNC:13527 and HGNC:16832 and HGNC:18264 and HGNC:18266 and HGNC:18303 and HGNC:851 and HGNC:854 and HGNC:855 and HGNC:857 and HGNC:861 and HGNC:862 and HGNC:863) or (HGNC:11647 and HGNC:13527 and HGNC:16832 and HGNC:18264 and HGNC:18266 and HGNC:18303 and HGNC:851 and HGNC:854 and HGNC:855 and HGNC:857 and HGNC:861 and HGNC:863 and HGNC:864) or (HGNC:11647 and HGNC:13527 and HGNC:16832 and HGNC:18265 and HGNC:18266 and HGNC:18303 and HGNC:851 and HGNC:853 and HGNC:855 and HGNC:856 and HGNC:857 and HGNC:861 and HGNC:863) or (HGNC:11647 and HGNC:13527 and HGNC:16832 and HGNC:18265 and HGNC:18266 and HGNC:18303 and HGNC:851 and HGNC:854 and HGNC:855 and HGNC:856 and HGNC:857 and HGNC:861 and HGNC:863) or (HGNC:11647 and HGNC:13527 and HGNC:16832 and HGNC:18266 and HGNC:18303 and HGNC:851 and HGNC:853 and HGNC:855 and HGNC:856 and HGNC:857 and HGNC:861 and HGNC:862 and HGNC:863) or (HGNC:11647 and HGNC:13527 and HGNC:16832 and HGNC:18266 and HGNC:18303 and HGNC:851 and HGNC:853 and HGNC:855 and HGNC:856 and HGNC:857 and HGNC:861 and HGNC:863 and HGNC:864) or (HGNC:11647 and HGNC:13527 and HGNC:16832 and HGNC:18266 and HGNC:18303 and HGNC:851 and HGNC:854 and HGNC:855 and HGNC:856 and HGNC:857 and HGNC:861 and HGNC:862 and HGNC:863) or (HGNC:11647 and HGNC:13527 and HGNC:16832 and HGNC:18266 and HGNC:18303 and HGNC:851 and HGNC:854 and HGNC:855 and HGNC:856 and HGNC:857 and HGNC:861 and HGNC:863 and HGNC:864) or (HGNC:13527 and HGNC:13724 and HGNC:16832 and HGNC:18125 and HGNC:18264 and HGNC:18265 and HGNC:18303 and HGNC:18481 and HGNC:851 and HGNC:853 and HGNC:855 and HGNC:861 and HGNC:863) or (HGNC:13527 and HGNC:13724 and HGNC:16832 and HGNC:18125 and HGNC:18264 and HGNC:18265 and HGNC:18303 and HGNC:18481 and HGNC:851 and HGNC:854 and HGNC:855 and HGNC:861 and HGNC:863) or (HGNC:13527 and HGNC:13724 and HGNC:16832 and HGNC:18125 and HGNC:18264 and HGNC:18265 and HGNC:18303 and HGNC:851 and HGNC:853 and HGNC:855 and HGNC:861 and HGNC:863 and HGNC:865) or (HGNC:13527 and HGNC:13724 and HGNC:16832 and HGNC:18125 and HGNC:18264 and HGNC:18265 and HGNC:18303 and HGNC:851 and HGNC:853 and HGNC:855 and HGNC:861 and HGNC:863 and HGNC:866) or (HGNC:13527 and HGNC:13724 and HGNC:16832 and HGNC:18125 and HGNC:18264 and HGNC:18265 and HGNC:18303 and HGNC:851 and HGNC:854 and HGNC:855 and HGNC:861 and HGNC:863 and HGNC:865) or (HGNC:13527 and HGNC:13724 and HGNC:16832 and HGNC:18125 and HGNC:18264 and HGNC:18265 and HGNC:18303 and HGNC:851 and HGNC:854 and HGNC:855 and HGNC:861 and HGNC:863 and HGNC:866) or (HGNC:13527 and HGNC:13724 and HGNC:16832 and HGNC:18125 and HGNC:18264 and HGNC:18303 and HGNC:18481 and HGNC:851 and HGNC:853 and HGNC:855 and HGNC:861 and HGNC:862 and HGNC:863) or (HGNC:13527 and HGNC:13724 and HGNC:16832 and HGNC:18125 and HGNC:18264 and HGNC:18303 and HGNC:18481 and HGNC:851 and HGNC:853 and HGNC:855 and HGNC:861 and HGNC:863 and HGNC:864) or (HGNC:13527 and HGNC:13724 and HGNC:16832 and HGNC:18125 and HGNC:18264 and HGNC:18303 and HGNC:18481 and HGNC:851 and HGNC:854 and HGNC:855 and HGNC:861 and HGNC:862 and HGNC:863) or (HGNC:13527 and HGNC:13724 and HGNC:16832 and HGNC:18125 and HGNC:18264 and HGNC:18303 and HGNC:18481 and HGNC:851 and HGNC:854 and HGNC:855 and HGNC:861 and HGNC:863 and HGNC:864) or (HGNC:13527 and HGNC:13724 and HGNC:16832 and HGNC:18125 and HGNC:18264 and HGNC:18303 and HGNC:851 and HGNC:853 and HGNC:855 and HGNC:861 and HGNC:862 and HGNC:863 and HGNC:865) or (HGNC:13527 and HGNC:13724 and HGNC:16832 and HGNC:18125 and HGNC:18264 and HGNC:18303 and HGNC:851 and HGNC:853 and HGNC:855 and HGNC:861 and HGNC:862 and HGNC:863 and HGNC:866) or (HGNC:13527 and HGNC:13724 and HGNC:16832 and HGNC:18125 and HGNC:18264 and HGNC:18303 and HGNC:851 and HGNC:853 and HGNC:855 and HGNC:861 and HGNC:863 and HGNC:864 and HGNC:865) or (HGNC:13527 and HGNC:13724 and HGNC:16832 and HGNC:18125 and HGNC:18264 and HGNC:18303 and HGNC:851 and HGNC:853 and HGNC:855 and HGNC:861 and HGNC:863 and HGNC:864 and HGNC:866) or (HGNC:13527 and HGNC:13724 and HGNC:16832 and HGNC:18125 and HGNC:18264 and HGNC:18303 and HGNC:851 and HGNC:854 and HGNC:855 and HGNC:861 and HGNC:862 and HGNC:863 and HGNC:865) or (HGNC:13527 and HGNC:13724 and HGNC:16832 and HGNC:18125 and HGNC:18264 and HGNC:18303 and HGNC:851 and HGNC:854 and HGNC:855 and HGNC:861 and HGNC:862 and HGNC:863 and HGNC:866) or (HGNC:13527 and HGNC:13724 and HGNC:16832 and HGNC:18125 and HGNC:18264 and HGNC:18303 and HGNC:851 and HGNC:854 and HGNC:855 and HGNC:861 and HGNC:863 and HGNC:864 and HGNC:865) or (HGNC:13527 and HGNC:13724 and HGNC:16832 and HGNC:18125 and HGNC:18264 and HGNC:18303 and HGNC:851 and HGNC:854 and HGNC:855 and HGNC:861 and HGNC:863 and HGNC:864 and HGNC:866) or (HGNC:13527 and HGNC:13724 and HGNC:16832 and HGNC:18125 and HGNC:18265 and HGNC:18303 and HGNC:18481 and HGNC:851 and HGNC:853 and HGNC:855 and HGNC:856 and HGNC:861 and HGNC:863) or (HGNC:13527 and HGNC:13724 and HGNC:16832 and HGNC:18125 and HGNC:18265 and HGNC:18303 and HGNC:18481 and HGNC:851 and HGNC:854 and HGNC:855 and HGNC:856 and HGNC:861 and HGNC:863) or (HGNC:13527 and HGNC:13724 and HGNC:16832 and HGNC:18125 and HGNC:18265 and HGNC:18303 and HGNC:851 and HGNC:853 and HGNC:855 and HGNC:856 and HGNC:861 and HGNC:863 and HGNC:865) or (HGNC:13527 and HGNC:13724 and HGNC:16832 and HGNC:18125 and HGNC:18265 and HGNC:18303 and HGNC:851 and HGNC:853 and HGNC:855 and HGNC:856 and HGNC:861 and HGNC:863 and HGNC:866) or (HGNC:13527 and HGNC:13724 and HGNC:16832 and HGNC:18125 and HGNC:18265 and HGNC:18303 and HGNC:851 and HGNC:854 and HGNC:855 and HGNC:856 and HGNC:861 and HGNC:863 and HGNC:865) or (HGNC:13527 and HGNC:13724 and HGNC:16832 and HGNC:18125 and HGNC:18265 and HGNC:18303 and HGNC:851 and HGNC:854 and HGNC:855 and HGNC:856 and HGNC:861 and HGNC:863 and HGNC:866) or (HGNC:13527 and HGNC:13724 and HGNC:16832 and HGNC:18125 and HGNC:18303 and HGNC:18481 and HGNC:851 and HGNC:853 and HGNC:855 and HGNC:856 and HGNC:861 and HGNC:862 and HGNC:863) or (HGNC:13527 and HGNC:13724 and HGNC:16832 and HGNC:18125 and HGNC:18303 and HGNC:18481 and HGNC:851 and HGNC:853 and HGNC:855 and HGNC:856 and HGNC:861 and HGNC:863 and HGNC:864) or (HGNC:13527 and HGNC:13724 and HGNC:16832 and HGNC:18125 and HGNC:18303 and HGNC:18481 and HGNC:851 and HGNC:854 and HGNC:855 and HGNC:856 and HGNC:861 and HGNC:862 and HGNC:863) or (HGNC:13527 and HGNC:13724 and HGNC:16832 and HGNC:18125 and HGNC:18303 and HGNC:18481 and HGNC:851 and HGNC:854 and HGNC:855 and HGNC:856 and HGNC:861 and HGNC:863 and HGNC:864) or (HGNC:13527 and HGNC:13724 and HGNC:16832 and HGNC:18125 and HGNC:18303 and HGNC:851 and HGNC:853 and HGNC:855 and HGNC:856 and HGNC:861 and HGNC:862 and HGNC:863 and HGNC:865) or (HGNC:13527 and HGNC:13724 and HGNC:16832 and HGNC:18125 and HGNC:18303 and HGNC:851 and HGNC:853 and HGNC:855 and HGNC:856 and HGNC:861 and HGNC:862 and HGNC:863 and HGNC:866) or (HGNC:13527 and HGNC:13724 and HGNC:16832 and HGNC:18125 and HGNC:18303 and HGNC:851 and HGNC:853 and HGNC:855 and HGNC:856 and HGNC:861 and HGNC:863 and HGNC:864 and HGNC:865) or (HGNC:13527 and HGNC:13724 and HGNC:16832 and HGNC:18125 and HGNC:18303 and HGNC:851 and HGNC:853 and HGNC:855 and HGNC:856 and HGNC:861 and HGNC:863 and HGNC:864 and HGNC:866) or (HGNC:13527 and HGNC:13724 and HGNC:16832 and HGNC:18125 and HGNC:18303 and HGNC:851 and HGNC:854 and HGNC:855 and HGNC:856 and HGNC:861 and HGNC:862 and HGNC:863 and HGNC:865) or (HGNC:13527 and HGNC:13724 and HGNC:16832 and HGNC:18125 and HGNC:18303 and HGNC:851 and HGNC:854 and HGNC:855 and HGNC:856 and HGNC:861 and HGNC:862 and HGNC:863 and HGNC:866) or (HGNC:13527 and HGNC:13724 and HGNC:16832 and HGNC:18125 and HGNC:18303 and HGNC:851 and HGNC:854 and HGNC:855 and HGNC:856 and HGNC:861 and HGNC:863 and HGNC:864 and HGNC:865) or (HGNC:13527 and HGNC:13724 and HGNC:16832 and HGNC:18125 and HGNC:18303 and HGNC:851 and HGNC:854 and HGNC:855 and HGNC:856 and HGNC:861 and HGNC:863 and HGNC:864 and HGNC:866) or (HGNC:13527 and HGNC:13724 and HGNC:16832 and HGNC:18264 and HGNC:18265 and HGNC:18303 and HGNC:18481 and HGNC:851 and HGNC:853 and HGNC:855 and HGNC:857 and HGNC:861 and HGNC:863) or (HGNC:13527 and HGNC:13724 and HGNC:16832 and HGNC:18264 and HGNC:18265 and HGNC:18303 and HGNC:18481 and HGNC:851 and HGNC:854 and HGNC:855 and HGNC:857 and HGNC:861 and HGNC:863) or (HGNC:13527 and HGNC:13724 and HGNC:16832 and HGNC:18264 and HGNC:18265 and HGNC:18303 and HGNC:851 and HGNC:853 and HGNC:855 and HGNC:857 and HGNC:861 and HGNC:863 and HGNC:865) or (HGNC:13527 and HGNC:13724 and HGNC:16832 and HGNC:18264 and HGNC:18265 and HGNC:18303 and HGNC:851 and HGNC:853 and HGNC:855 and HGNC:857 and HGNC:861 and HGNC:863 and HGNC:866) or (HGNC:13527 and HGNC:13724 and HGNC:16832 and HGNC:18264 and HGNC:18265 and HGNC:18303 and HGNC:851 and HGNC:854 and HGNC:855 and HGNC:857 and HGNC:861 and HGNC:863 and HGNC:865) or (HGNC:13527 and HGNC:13724 and HGNC:16832 and HGNC:18264 and HGNC:18265 and HGNC:18303 and HGNC:851 and HGNC:854 and HGNC:855 and HGNC:857 and HGNC:861 and HGNC:863 and HGNC:866) or (HGNC:13527 and HGNC:13724 and HGNC:16832 and HGNC:18264 and HGNC:18303 and HGNC:18481 and HGNC:851 and HGNC:853 and HGNC:855 and HGNC:857 and HGNC:861 and HGNC:862 and HGNC:863) or (HGNC:13527 and HGNC:13724 and HGNC:16832 and HGNC:18264 and HGNC:18303 and HGNC:18481 and HGNC:851 and HGNC:853 and HGNC:855 and HGNC:857 and HGNC:861 and HGNC:863 and HGNC:864) or (HGNC:13527 and HGNC:13724 and HGNC:16832 and HGNC:18264 and HGNC:18303 and HGNC:18481 and HGNC:851 and HGNC:854 and HGNC:855 and HGNC:857 and HGNC:861 and HGNC:862 and HGNC:863) or (HGNC:13527 and HGNC:13724 and HGNC:16832 and HGNC:18264 and HGNC:18303 and HGNC:18481 and HGNC:851 and HGNC:854 and HGNC:855 and HGNC:857 and HGNC:861 and HGNC:863 and HGNC:864) or (HGNC:13527 and HGNC:13724 and HGNC:16832 and HGNC:18264 and HGNC:18303 and HGNC:851 and HGNC:853 and HGNC:855 and HGNC:857 and HGNC:861 and HGNC:862 and HGNC:863 and HGNC:865) or (HGNC:13527 and HGNC:13724 and HGNC:16832 and HGNC:18264 and HGNC:18303 and HGNC:851 and HGNC:853 and HGNC:855 and HGNC:857 and HGNC:861 and HGNC:862 and HGNC:863 and HGNC:866) or (HGNC:13527 and HGNC:13724 and HGNC:16832 and HGNC:18264 and HGNC:18303 and HGNC:851 and HGNC:853 and HGNC:855 and HGNC:857 and HGNC:861 and HGNC:863 and HGNC:864 and HGNC:865) or (HGNC:13527 and HGNC:13724 and HGNC:16832 and HGNC:18264 and HGNC:18303 and HGNC:851 and HGNC:853 and HGNC:855 and HGNC:857 and HGNC:861 and HGNC:863 and HGNC:864 and HGNC:866) or (HGNC:13527 and HGNC:13724 and HGNC:16832 and HGNC:18264 and HGNC:18303 and HGNC:851 and HGNC:854 and HGNC:855 and HGNC:857 and HGNC:861 and HGNC:862 and HGNC:863 and HGNC:865) or (HGNC:13527 and HGNC:13724 and HGNC:16832 and HGNC:18264 and HGNC:18303 and HGNC:851 and HGNC:854 and HGNC:855 and HGNC:857 and HGNC:861 and HGNC:862 and HGNC:863 and HGNC:866) or (HGNC:13527 and HGNC:13724 and HGNC:16832 and HGNC:18264 and HGNC:18303 and HGNC:851 and HGNC:854 and HGNC:855 and HGNC:857 and HGNC:861 and HGNC:863 and HGNC:864 and HGNC:865) or (HGNC:13527 and HGNC:13724 and HGNC:16832 and HGNC:18264 and HGNC:18303 and HGNC:851 and HGNC:854 and HGNC:855 and HGNC:857 and HGNC:861 and HGNC:863 and HGNC:864 and HGNC:866) or (HGNC:13527 and HGNC:13724 and HGNC:16832 and HGNC:18265 and HGNC:18303 and HGNC:18481 and HGNC:851 and HGNC:853 and HGNC:855 and HGNC:856 and HGNC:857 and HGNC:861 and HGNC:863) or (HGNC:13527 and HGNC:13724 and HGNC:16832 and HGNC:18265 and HGNC:18303 and HGNC:18481 and HGNC:851 and HGNC:854 and HGNC:855 and HGNC:856 and HGNC:857 and HGNC:861 and HGNC:863) or (HGNC:13527 and HGNC:13724 and HGNC:16832 and HGNC:18265 and HGNC:18303 and HGNC:851 and HGNC:853 and HGNC:855 and HGNC:856 and HGNC:857 and HGNC:861 and HGNC:863 and HGNC:865) or (HGNC:13527 and HGNC:13724 and HGNC:16832 and HGNC:18265 and HGNC:18303 and HGNC:851 and HGNC:853 and HGNC:855 and HGNC:856 and HGNC:857 and HGNC:861 and HGNC:863 and HGNC:866) or (HGNC:13527 and HGNC:13724 and HGNC:16832 and HGNC:18265 and HGNC:18303 and HGNC:851 and HGNC:854 and HGNC:855 and HGNC:856 and HGNC:857 and HGNC:861 and HGNC:863 and HGNC:865) or (HGNC:13527 and HGNC:13724 and HGNC:16832 and HGNC:18265 and HGNC:18303 and HGNC:851 and HGNC:854 and HGNC:855 and HGNC:856 and HGNC:857 and HGNC:861 and HGNC:863 and HGNC:866) or (HGNC:13527 and HGNC:13724 and HGNC:16832 and HGNC:18303 and HGNC:18481 and HGNC:851 and HGNC:853 and HGNC:855 and HGNC:856 and HGNC:857 and HGNC:861 and HGNC:862 and HGNC:863) or (HGNC:13527 and HGNC:13724 and HGNC:16832 and HGNC:18303 and HGNC:18481 and HGNC:851 and HGNC:853 and HGNC:855 and HGNC:856 and HGNC:857 and HGNC:861 and HGNC:863 and HGNC:864) or (HGNC:13527 and HGNC:13724 and HGNC:16832 and HGNC:18303 and HGNC:18481 and HGNC:851 and HGNC:854 and HGNC:855 and HGNC:856 and HGNC:857 and HGNC:861 and HGNC:862 and HGNC:863) or (HGNC:13527 and HGNC:13724 and HGNC:16832 and HGNC:18303 and HGNC:18481 and HGNC:851 and HGNC:854 and HGNC:855 and HGNC:856 and HGNC:857 and HGNC:861 and HGNC:863 and HGNC:864) or (HGNC:13527 and HGNC:13724 and HGNC:16832 and HGNC:18303 and HGNC:851 and HGNC:853 and HGNC:855 and HGNC:856 and HGNC:857 and HGNC:861 and HGNC:862 and HGNC:863 and HGNC:865) or (HGNC:13527 and HGNC:13724 and HGNC:16832 and HGNC:18303 and HGNC:851 and HGNC:853 and HGNC:855 and HGNC:856 and HGNC:857 and HGNC:861 and HGNC:862 and HGNC:863 and HGNC:866) or (HGNC:13527 and HGNC:13724 and HGNC:16832 and HGNC:18303 and HGNC:851 and HGNC:853 and HGNC:855 and HGNC:856 and HGNC:857 and HGNC:861 and HGNC:863 and HGNC:864 and HGNC:865) or (HGNC:13527 and HGNC:13724 and HGNC:16832 and HGNC:18303 and HGNC:851 and HGNC:853 and HGNC:855 and HGNC:856 and HGNC:857 and HGNC:861 and HGNC:863 and HGNC:864 and HGNC:866) or (HGNC:13527 and HGNC:13724 and HGNC:16832 and HGNC:18303 and HGNC:851 and HGNC:854 and HGNC:855 and HGNC:856 and HGNC:857 and HGNC:861 and HGNC:862 and HGNC:863 and HGNC:865) or (HGNC:13527 and HGNC:13724 and HGNC:16832 and HGNC:18303 and HGNC:851 and HGNC:854 and HGNC:855 and HGNC:856 and HGNC:857 and HGNC:861 and HGNC:862 and HGNC:863 and HGNC:866) or (HGNC:13527 and HGNC:13724 and HGNC:16832 and HGNC:18303 and HGNC:851 and HGNC:854 and HGNC:855 and HGNC:856 and HGNC:857 and HGNC:861 and HGNC:863 and HGNC:864 and HGNC:865) or (HGNC:13527 and HGNC:13724 and HGNC:16832 and HGNC:18303 and HGNC:851 and HGNC:854 and HGNC:855 and HGNC:856 and HGNC:857 and HGNC:861 and HGNC:863 and HGNC:864 and HGNC:866) or (HGNC:13527 and HGNC:16832 and HGNC:18125 and HGNC:18264 and HGNC:18265 and HGNC:18266 and HGNC:18303 and HGNC:18481 and HGNC:851 and HGNC:853 and HGNC:855 and HGNC:861 and HGNC:863) or (HGNC:13527 and HGNC:16832 and HGNC:18125 and HGNC:18264 and HGNC:18265 and HGNC:18266 and HGNC:18303 and HGNC:18481 and HGNC:851 and HGNC:854 and HGNC:855 and HGNC:861 and HGNC:863) or (HGNC:13527 and HGNC:16832 and HGNC:18125 and HGNC:18264 and HGNC:18265 and HGNC:18266 and HGNC:18303 and HGNC:851 and HGNC:853 and HGNC:855 and HGNC:861 and HGNC:863 and HGNC:865) or (HGNC:13527 and HGNC:16832 and HGNC:18125 and HGNC:18264 and HGNC:18265 and HGNC:18266 and HGNC:18303 and HGNC:851 and HGNC:853 and HGNC:855 and HGNC:861 and HGNC:863 and HGNC:866) or (HGNC:13527 and HGNC:16832 and HGNC:18125 and HGNC:18264 and HGNC:18265 and HGNC:18266 and HGNC:18303 and HGNC:851 and HGNC:854 and HGNC:855 and HGNC:861 and HGNC:863 and HGNC:865) or (HGNC:13527 and HGNC:16832 and HGNC:18125 and HGNC:18264 and HGNC:18265 and HGNC:18266 and HGNC:18303 and HGNC:851 and HGNC:854 and HGNC:855 and HGNC:861 and HGNC:863 and HGNC:866) or (HGNC:13527 and HGNC:16832 and HGNC:18125 and HGNC:18264 and HGNC:18266 and HGNC:18303 and HGNC:18481 and HGNC:851 and HGNC:853 and HGNC:855 and HGNC:861 and HGNC:862 and HGNC:863) or (HGNC:13527 and HGNC:16832 and HGNC:18125 and HGNC:18264 and HGNC:18266 and HGNC:18303 and HGNC:18481 and HGNC:851 and HGNC:853 and HGNC:855 and HGNC:861 and HGNC:863 and HGNC:864) or (HGNC:13527 and HGNC:16832 and HGNC:18125 and HGNC:18264 and HGNC:18266 and HGNC:18303 and HGNC:18481 and HGNC:851 and HGNC:854 and HGNC:855 and HGNC:861 and HGNC:862 and HGNC:863) or (HGNC:13527 and HGNC:16832 and HGNC:18125 and HGNC:18264 and HGNC:18266 and HGNC:18303 and HGNC:18481 and HGNC:851 and HGNC:854 and HGNC:855 and HGNC:861 and HGNC:863 and HGNC:864) or (HGNC:13527 and HGNC:16832 and HGNC:18125 and HGNC:18264 and HGNC:18266 and HGNC:18303 and HGNC:851 and HGNC:853 and HGNC:855 and HGNC:861 and HGNC:862 and HGNC:863 and HGNC:865) or (HGNC:13527 and HGNC:16832 and HGNC:18125 and HGNC:18264 and HGNC:18266 and HGNC:18303 and HGNC:851 and HGNC:853 and HGNC:855 and HGNC:861 and HGNC:862 and HGNC:863 and HGNC:866) or (HGNC:13527 and HGNC:16832 and HGNC:18125 and HGNC:18264 and HGNC:18266 and HGNC:18303 and HGNC:851 and HGNC:853 and HGNC:855 and HGNC:861 and HGNC:863 and HGNC:864 and HGNC:865) or (HGNC:13527 and HGNC:16832 and HGNC:18125 and HGNC:18264 and HGNC:18266 and HGNC:18303 and HGNC:851 and HGNC:853 and HGNC:855 and HGNC:861 and HGNC:863 and HGNC:864 and HGNC:866) or (HGNC:13527 and HGNC:16832 and HGNC:18125 and HGNC:18264 and HGNC:18266 and HGNC:18303 and HGNC:851 and HGNC:854 and HGNC:855 and HGNC:861 and HGNC:862 and HGNC:863 and HGNC:865) or (HGNC:13527 and HGNC:16832 and HGNC:18125 and HGNC:18264 and HGNC:18266 and HGNC:18303 and HGNC:851 and HGNC:854 and HGNC:855 and HGNC:861 and HGNC:862 and HGNC:863 and HGNC:866) or (HGNC:13527 and HGNC:16832 and HGNC:18125 and HGNC:18264 and HGNC:18266 and HGNC:18303 and HGNC:851 and HGNC:854 and HGNC:855 and HGNC:861 and HGNC:863 and HGNC:864 and HGNC:865) or (HGNC:13527 and HGNC:16832 and HGNC:18125 and HGNC:18264 and HGNC:18266 and HGNC:18303 and HGNC:851 and HGNC:854 and HGNC:855 and HGNC:861 and HGNC:863 and HGNC:864 and HGNC:866) or (HGNC:13527 and HGNC:16832 and HGNC:18125 and HGNC:18265 and HGNC:18266 and HGNC:18303 and HGNC:18481 and HGNC:851 and HGNC:853 and HGNC:855 and HGNC:856 and HGNC:861 and HGNC:863) or (HGNC:13527 and HGNC:16832 and HGNC:18125 and HGNC:18265 and HGNC:18266 and HGNC:18303 and HGNC:18481 and HGNC:851 and HGNC:854 and HGNC:855 and HGNC:856 and HGNC:861 and HGNC:863) or (HGNC:13527 and HGNC:16832 and HGNC:18125 and HGNC:18265 and HGNC:18266 and HGNC:18303 and HGNC:851 and HGNC:853 and HGNC:855 and HGNC:856 and HGNC:861 and HGNC:863 and HGNC:865) or (HGNC:13527 and HGNC:16832 and HGNC:18125 and HGNC:18265 and HGNC:18266 and HGNC:18303 and HGNC:851 and HGNC:853 and HGNC:855 and HGNC:856 and HGNC:861 and HGNC:863 and HGNC:866) or (HGNC:13527 and HGNC:16832 and HGNC:18125 and HGNC:18265 and HGNC:18266 and HGNC:18303 and HGNC:851 and HGNC:854 and HGNC:855 and HGNC:856 and HGNC:861 and HGNC:863 and HGNC:865) or (HGNC:13527 and HGNC:16832 and HGNC:18125 and HGNC:18265 and HGNC:18266 and HGNC:18303 and HGNC:851 and HGNC:854 and HGNC:855 and HGNC:856 and HGNC:861 and HGNC:863 and HGNC:866) or (HGNC:13527 and HGNC:16832 and HGNC:18125 and HGNC:18266 and HGNC:18303 and HGNC:18481 and HGNC:851 and HGNC:853 and HGNC:855 and HGNC:856 and HGNC:861 and HGNC:862 and HGNC:863) or (HGNC:13527 and HGNC:16832 and HGNC:18125 and HGNC:18266 and HGNC:18303 and HGNC:18481 and HGNC:851 and HGNC:853 and HGNC:855 and HGNC:856 and HGNC:861 and HGNC:863 and HGNC:864) or (HGNC:13527 and HGNC:16832 and HGNC:18125 and HGNC:18266 and HGNC:18303 and HGNC:18481 and HGNC:851 and HGNC:854 and HGNC:855 and HGNC:856 and HGNC:861 and HGNC:862 and HGNC:863) or (HGNC:13527 and HGNC:16832 and HGNC:18125 and HGNC:18266 and HGNC:18303 and HGNC:18481 and HGNC:851 and HGNC:854 and HGNC:855 and HGNC:856 and HGNC:861 and HGNC:863 and HGNC:864) or (HGNC:13527 and HGNC:16832 and HGNC:18125 and HGNC:18266 and HGNC:18303 and HGNC:851 and HGNC:853 and HGNC:855 and HGNC:856 and HGNC:861 and HGNC:862 and HGNC:863 and HGNC:865) or (HGNC:13527 and HGNC:16832 and HGNC:18125 and HGNC:18266 and HGNC:18303 and HGNC:851 and HGNC:853 and HGNC:855 and HGNC:856 and HGNC:861 and HGNC:862 and HGNC:863 and HGNC:866) or (HGNC:13527 and HGNC:16832 and HGNC:18125 and HGNC:18266 and HGNC:18303 and HGNC:851 and HGNC:853 and HGNC:855 and HGNC:856 and HGNC:861 and HGNC:863 and HGNC:864 and HGNC:865) or (HGNC:13527 and HGNC:16832 and HGNC:18125 and HGNC:18266 and HGNC:18303 and HGNC:851 and HGNC:853 and HGNC:855 and HGNC:856 and HGNC:861 and HGNC:863 and HGNC:864 and HGNC:866) or (HGNC:13527 and HGNC:16832 and HGNC:18125 and HGNC:18266 and HGNC:18303 and HGNC:851 and HGNC:854 and HGNC:855 and HGNC:856 and HGNC:861 and HGNC:862 and HGNC:863 and HGNC:865) or (HGNC:13527 and HGNC:16832 and HGNC:18125 and HGNC:18266 and HGNC:18303 and HGNC:851 and HGNC:854 and HGNC:855 and HGNC:856 and HGNC:861 and HGNC:862 and HGNC:863 and HGNC:866) or (HGNC:13527 and HGNC:16832 and HGNC:18125 and HGNC:18266 and HGNC:18303 and HGNC:851 and HGNC:854 and HGNC:855 and HGNC:856 and HGNC:861 and HGNC:863 and HGNC:864 and HGNC:865) or (HGNC:13527 and HGNC:16832 and HGNC:18125 and HGNC:18266 and HGNC:18303 and HGNC:851 and HGNC:854 and HGNC:855 and HGNC:856 and HGNC:861 and HGNC:863 and HGNC:864 and HGNC:866) or (HGNC:13527 and HGNC:16832 and HGNC:18264 and HGNC:18265 and HGNC:18266 and HGNC:18303 and HGNC:18481 and HGNC:851 and HGNC:853 and HGNC:855 and HGNC:857 and HGNC:861 and HGNC:863) or (HGNC:13527 and HGNC:16832 and HGNC:18264 and HGNC:18265 and HGNC:18266 and HGNC:18303 and HGNC:18481 and HGNC:851 and HGNC:854 and HGNC:855 and HGNC:857 and HGNC:861 and HGNC:863) or (HGNC:13527 and HGNC:16832 and HGNC:18264 and HGNC:18265 and HGNC:18266 and HGNC:18303 and HGNC:851 and HGNC:853 and HGNC:855 and HGNC:857 and HGNC:861 and HGNC:863 and HGNC:865) or (HGNC:13527 and HGNC:16832 and HGNC:18264 and HGNC:18265 and HGNC:18266 and HGNC:18303 and HGNC:851 and HGNC:853 and HGNC:855 and HGNC:857 and HGNC:861 and HGNC:863 and HGNC:866) or (HGNC:13527 and HGNC:16832 and HGNC:18264 and HGNC:18265 and HGNC:18266 and HGNC:18303 and HGNC:851 and HGNC:854 and HGNC:855 and HGNC:857 and HGNC:861 and HGNC:863 and HGNC:865) or (HGNC:13527 and HGNC:16832 and HGNC:18264 and HGNC:18265 and HGNC:18266 and HGNC:18303 and HGNC:851 and HGNC:854 and HGNC:855 and HGNC:857 and HGNC:861 and HGNC:863 and HGNC:866) or (HGNC:13527 and HGNC:16832 and HGNC:18264 and HGNC:18266 and HGNC:18303 and HGNC:18481 and HGNC:851 and HGNC:853 and HGNC:855 and HGNC:857 and HGNC:861 and HGNC:862 and HGNC:863) or (HGNC:13527 and HGNC:16832 and HGNC:18264 and HGNC:18266 and HGNC:18303 and HGNC:18481 and HGNC:851 and HGNC:853 and HGNC:855 and HGNC:857 and HGNC:861